anthranilate degradation II (aerobic) in Enterobacter hormaechei
Subsystem of Enterobacter-Hormaechei (paromita98/RECONSTRUCTION-OF-GENOME-SCALE-METABOLIC-MODEL), a genome-scale metabolic model of Enterobacter hormaechei. It holds 4 reactions.

1. Anthranilate:CoA ligase (AMP-forming) (rxn00723_c0), EC 6.2.1.32
   ATP + CoA + Anthranilate -> PPi + AMP + Anthranilyl-CoA  (cytosol)

2. anthranilyl-CoA,NADH:oxygen oxidoreductase (de-aromatizing) (rxn02808_c0), EC 1.14.13.40
   2 H+ + O2 + 2 NADH + Anthranilyl-CoA -> H2O + 2 NAD + 2-Amino-5-oxo-cyclohex-1-enecarboxy-CoA  (cytosol)

3. anthranilyl-CoA,NADH:oxygen oxidoreductase (de-aromatizing) (rxn02809_c0), EC 1.14.13.40
   2 H+ + O2 + 2 NADPH + Anthranilyl-CoA -> H2O + 2 NADP + 2-Amino-5-oxo-cyclohex-1-enecarboxy-CoA  (cytosol)

4. N-Methylanthranilate:CoA ligase (AMP-forming) (rxn05125_c0), EC 6.2.1.32
   ATP + CoA + N-Methylanthranilate -> PPi + AMP + N-Methylanthraniloyl-CoA  (cytosol)